cmtKEGG (sysbiomics/Cordyceps_militaris-GEM): Pyrimidine metabolism
Organism: an organism or community that the file does not name
49 reactions and 25 genes.

reaction | equation | compartment | EC | gene rule | PMID
R00139: ATP:2'-deoxy-5-hydroxymethylcytidine-5'-diphosphate phosphotransferase | ATP + 2'-Deoxy-5-hydroxymethylcytidine-5'-diphosphate → ADP + 2'-Deoxy-5-hydroxymethylcytidine-5'-triphosphate | system | 2.7.4.6 | CCM_07126 | -
R00156: ATP:UDP phosphotransferase | ATP + UDP ⇌ ADP + UTP | system | 2.7.4.6 | CCM_07126 | -
R00516: UTP:cytidine 5'-phosphotransferase | UTP + Cytidine ⇌ UDP + CMP | system | 2.7.1.48 | CCM_00401 | -
R00571: UTP:ammonia ligase (ADP-forming) | ATP + Ammonia + UTP ⇌ ADP + Orthophosphate + CTP | system | 6.3.4.2 | CCM_03686 | -
R00570: ATP:CDP phosphotransferase | ATP + CDP ⇌ ADP + CTP | system | 2.7.4.6 | CCM_07126 | -
R00573: UTP:L-glutamine amido-ligase (ADP-forming) | H2O + ATP + L-Glutamine + UTP ⇌ ADP + Orthophosphate + L-Glutamate + CTP | system | 6.3.4.2 | CCM_03686 | -
R00575: HCO3-:L-glutamine amido-ligase (ADP-forming, carbamate-phosphorylating) | H2O + 2 ATP + L-Glutamine + HCO3- ⇌ 2 ADP + Orthophosphate + L-Glutamate + Carbamoyl phosphate | system | 6.3.5.5 | CCM_07055 or CCM_04127 or CCM_04128 | -
R01397: carbamoyl-phosphate:L-aspartate carbamoyltransferase | L-Aspartate + Carbamoyl phosphate ⇌ Orthophosphate + N-Carbamoyl-L-aspartate | system | 2.1.3.2 | CCM_04128 | -
R01993: (S)-dihydroorotate amidohydrolase | H2O + (S)-Dihydroorotate ⇌ N-Carbamoyl-L-aspartate | system | 3.5.2.3 | CCM_08454 | -
R00967: UTP:uridine 5'-phosphotransferase | UTP + Uridine ⇌ UDP + UMP | system | 2.7.1.48 | CCM_00401 | -
R00158: ATP:UMP phosphotransferase | ATP + UMP ⇌ ADP + UDP | system | 2.7.4.4, 2.7.4.14, 2.7.4.22 | CCM_01353 or CCM_02335 | -
R00964: ATP:uridine 5'-phosphotransferase | ATP + Uridine ⇌ ADP + UMP | system | 2.7.1.48, 2.7.1.213 | CCM_00401 | -
R00965: orotidine-5'-phosphate carboxy-lyase (UMP-forming) | Orotidine 5'-phosphate ⇌ CO2 + UMP | system | 4.1.1.23 | CCM_05256 | -
R00966: UMP:diphosphate phospho-alpha-D-ribosyltransferase | Diphosphate + UMP ⇌ Uracil + 5-Phospho-alpha-D-ribose 1-diphosphate | system | 2.4.2.9 | CCM_02534 or CCM_03945 | -
R01055: uracil hydro-lyase (adding D-ribose 5-phosphate;pseudouridine-5'-phosphate-forming) | Uracil + D-Ribose 5-phosphate ⇌ H2O + Pseudouridine 5'-phosphate | system | 4.2.1.70 | CCM_06297 | -
R01870: Orotidine-5'-phosphate:diphosphate phospho-alpha-D-ribosyl-transferase | Diphosphate + Orotidine 5'-phosphate ⇌ 5-Phospho-alpha-D-ribose 1-diphosphate + Orotate | system | 2.4.2.10 | CCM_04338 or CCM_05256 | -
R01868: (S)-dihydroorotate:quinone oxidoreductase | (S)-Dihydroorotate + Quinone ⇌ Orotate + Hydroquinone (C15603) | system | 1.3.5.2 | CCM_07548 | -
R00968: GTP:uridine 5'-phosphotransferase | GTP + Uridine ⇌ GDP + UMP | system | 2.7.1.48 | CCM_00401 | -
R00970: ITP:uridine 5'-phosphotransferase | ITP + Uridine ⇌ IDP + UMP | system | 2.7.1.48 | CCM_00401 | -
R00962: ITP:cytidine 5'-phosphotransferase | ITP + Cytidine ⇌ CMP + IDP | system | 2.7.1.48 | CCM_00401 | -
R01549: dATP:uridine 5'-phosphotransferase | dATP + Uridine ⇌ UMP + dADP | system | 2.7.1.48 | CCM_00401 | -
R01880: dGTP:uridine 5'-phosphotransferase | dGTP + Uridine ⇌ UMP + dGDP | system | 2.7.1.48 | CCM_00401 | -
R02097: dTTP:uridine 5'-phosphotransferase | Uridine + dTTP ⇌ UMP + dTDP | system | 2.7.1.48 | CCM_00401 | -
R02327: dCTP:uridine 5'-phosphotransferase | Uridine + dCTP ⇌ UMP + dCDP | system | 2.7.1.48 | CCM_00401 | -
R02332: dUTP:uridine 5'-phosphotransferase | Uridine + dUTP ⇌ UMP + dUDP | system | 2.7.1.48 | CCM_00401 | -
R02098: ATP:dUMP phosphotransferase | ATP + dUMP ⇌ ADP + dUDP | system | 2.7.4.4, 2.7.4.9 | CCM_09396 | -
R02331: ATP:dUDP phosphotransferase | ATP + dUDP ⇌ ADP + dUTP | system | 2.7.4.6 | CCM_07126 | -
R02100: dUTP nucleotidohydrolase | H2O + dUTP ⇌ Diphosphate + dUMP | system | 3.6.1.23, 3.6.1.- | CCM_03944 or CCM_05946 | -
R01663: dCMP aminohydrolase | H2O + dCMP ⇌ Ammonia + dUMP | system | 3.5.4.12 | CCM_00279 | -
R02101: 5,10-Methylenetetrahydrofolate:dUMP C-methyltransferase | 5,10-Methylenetetrahydrofolate + dUMP ⇌ dTMP + Dihydrofolate | system | 2.1.1.45 | CCM_02881 | -
R02094: ATP:dTMP phosphotransferase | ATP + dTMP ⇌ ADP + dTDP | system | 2.7.4.9, 2.7.4.12 | CCM_09396 | -
R02093: ATP:dTDP phosphotransferase | ATP + dTDP ⇌ ADP + dTTP | system | 2.7.4.6 | CCM_07126 | -
R02096: dTTP:cytidine 5'-phosphotransferase | dTTP + Cytidine ⇌ CMP + dTDP | system | 2.7.1.48 | CCM_00401 | -
R02372: dUTP:cytidine 5'-phosphotransferase | dUTP + Cytidine ⇌ CMP + dUDP | system | 2.7.1.48 | CCM_00401 | -
R01665: ATP:dCMP phosphotransferase | ATP + dCMP ⇌ ADP + dCDP | system | 2.7.4.14, 2.7.4.25 | CCM_01353 or CCM_02335 | -
R02024: 2'-Deoxycytidine diphosphate:oxidized-thioredoxin 2'-oxidoreductase | H2O + Thioredoxin disulfide + dCDP ⇌ CDP + Thioredoxin | system | 1.17.4.1 | CCM_01863 or CCM_05761 | -
R00512: ATP:CMP phosphotransferase | ATP + CMP ⇌ ADP + CDP | system | 2.7.4.14, 2.7.4.25 | CCM_01353 or CCM_02335 | -
R02326: ATP:dCDP phosphotransferase | ATP + dCDP ⇌ ADP + dCTP | system | 2.7.4.6 | CCM_07126 | -
R02371: dCTP:cytidine 5'-phosphotransferase | dCTP + Cytidine ⇌ CMP + dCDP | system | 2.7.1.48 | CCM_00401 | -
R02091: dGTP:cytidine 5'-phosphotransferase | dGTP + Cytidine ⇌ CMP + dGDP | system | 2.7.1.48 | CCM_00401 | -
R01548: dATP:cytidine 5'-phosphotransferase | dATP + Cytidine ⇌ CMP + dADP | system | 2.7.1.48 | CCM_00401 | -
R00513: ATP:cytidine 5'-phosphotransferase | ATP + Cytidine ⇌ ADP + CMP | system | 2.7.1.48, 2.7.1.213 | CCM_00401 | -
R00517: GTP:cytidine 5'-phosphotransferase | GTP + Cytidine ⇌ GDP + CMP | system | 2.7.1.48 | CCM_00401 | -
R01878: Cytidine aminohydrolase | H2O + Cytidine ⇌ Ammonia + Uridine | system | 3.5.4.5 | CCM_02297 | -
R01080: Uridine ribohydrolase | H2O + Uridine → Uracil + D-Ribose | system | 3.2.2.3 | CCM_09682 | -
R02485: deoxycytidine aminohydrolase | H2O + Deoxycytidine → Ammonia + Deoxyuridine | system | 3.5.4.5 | CCM_02297 | -
R03315: ATP:pseudouridine 5'-phosphotransferase | ATP + Pseudouridine → ADP + Pseudouridine 5'-phosphate | system | 2.7.1.83 | CCM_06297 | -
R09289: 3-hydroxypropionate:NADP+ oxidoreductase | NADP+ + 3-Hydroxypropanoate ⇌ NADPH + H+ + 3-Oxopropanoate | system | 1.1.1.298, 1.1.1.- | CCM_00435 | -
R09981 | NADH + H+ + (Z)-3-Ureidoacrylate peracid → H2O + NAD+ + Ureidoacrylate | system | - | - | -